One subsystem of Nostoc-punctiforme (paromita98/RECONSTRUCTION-OF-GENOME-SCALE-METABOLIC-MODEL), a genome-scale metabolic model of Nostoc punctiforme: 11 reactions and 9 genes.

reaction | equation | compartment | EC | gene rule | PMID
Ferrocytochrome-c:oxygen oxidoreductase | 4 H+ + O2 + 4 Cytochrome c2+ => 2 H2O + 4 Cytochrome c3+ | cytosol | 1.9.3.1 | (NC_010628_1_2200826_2199153 or NC_010628_1_423077_424759 or NC_010628_1_4443462_4441804 or NC_010628_1_6835194_6836933) and (NC_010628_1_421932_422918 or NC_010628_1_6834041_6835123) and (NC_010628_1_4441576_4440992 or NC_010628_1_6837212_6837706) | -
Plastoquinol:oxidized-plastocyanin oxidoreductase | Plastoquinol-1 + 2 Oxidized plastocyanin => 2 H+ + 2 Reduced plastocyanin + Plastoquinone-1 | cytosol | 7.1.1.6, 1.10.9.1 | - | -
Plastoquinol:oxidized-plastocyanin oxidoreductase | 2 Oxidized plastocyanin + Plastoquinol-9 => 2 H+ + 2 Reduced plastocyanin + Plastoquinone A | cytosol | 7.1.1.6, 1.10.9.1 | - | -
plastoquinol-plastocyanin reductase | 2 H+ [cytosol] + 2 Oxidized-Plastocyanins [cytosol] + (all-E)-2,3-dimethyl-5-(3,7,11,15,19,23,27,31,35-nonamethyl-2,6,10,14,18,22,26,30,34-hexatricontanonaenyl)-1,4-benzenediol [cytosol] => 4 H+ [extracellular space] + (all-E)-2,3-dimethyl-5-(3,7,11,15,19,23,27,31,35-nonamethyl-2,6,10,14,18,22,26,30,34-hexatricontanonaenyl)-2,5-cyclohexadiene-1-4-dione [cytosol] + 2 Plastocyanin-Reduced [cytosol] | several | 7.1.1.6, 1.10.9.1 | - | -
plastoquinol-plastocyanin reductase | 2 Oxidized-Plastocyanins + plastoquinol A => 4 H+ + Plastoquinone A + 2 Plastocyanin-Reduced | cytosol | 7.1.1.6, 1.10.9.1 | - | -
fumarate reductase | Fumarate + Menaquinol 8 => Succinate + Menaquinone 8 | cytosol | 1.3.5.1 | NC_010628_1_3432224_3430503 | -
fumarate reductase complex (i.e. FRD, involved in anaerobic respiration, repressed in aerobic respiration) | Succinate + Ubiquinone-8 => Fumarate + Ubiquinol-8 | cytosol | 1.3.5.1 | NC_010628_1_3432224_3430503 | -
fumarate reductase | Fumarate + 2-Demethylmenaquinol 8 => Succinate + 2-Demethylmenaquinone 8 | cytosol | 1.3.5.1 | NC_010628_1_3432224_3430503 | -
Succinic dehydrogenase | Succinate + Ubiquinone-6 => Fumarate + Ubiquinol-6 | cytosol | 1.3.5.1 | NC_010628_1_3432224_3430503 | -
succinate dehydrogenase (menaquinol 7:0 proton) | Fumarate [cytosol] + mql7 [extracellular space] <=> Succinate [cytosol] + Menaquinone 7 [extracellular space] | several | 1.3.5.1 | NC_010628_1_3432224_3430503 | -
succinate dehydrogenase (methylmenaquinol 7: 0proton) | Fumarate [cytosol] + methymenaquinol 7 [extracellular space] => Succinate [cytosol] + methylmenaquinone 7 [extracellular space] | several | 1.3.5.1 | NC_010628_1_3432224_3430503 | -

Subsystem: succinate to chytochrome c oxidase via cytochrome c6